D-Glutamine and D-glutamate metabolism in Pandoraea pnomenusa
Subsystem of KBase model GCF_000767615.3, a genome-scale metabolic model of Pandoraea pnomenusa. It holds 3 reactions and 3 genes.
The model file names no subsystems; reactions are grouped by the subsystem or pathway that their identifiers have in BiGG, VMH, KEGG or MetaCyc, so a group may be only a fragment of its pathway.

1. UDP-N-acetylmuramate:L-alanine ligase (ADP-forming), EC 6.3.2.8
   ATP + L-Alanine + UDP-MurNAc → ADP + Phosphate + H+ + UDP-N-acetylmuramoyl-L-alanine  (cytosol)
   Genes: LV28_RS27065

2. UDP-N-acetylmuramoyl-L-alanine:D-glutamate ligase(ADP-forming), EC 6.3.2.9
   ATP + D-Glutamate + UDP-N-acetylmuramoyl-L-alanine → ADP + Phosphate + H+ + UDP-N-acetylmuramoyl-L-alanyl-D-glutamate  (cytosol)
   Genes: LV28_RS27050

3. glutamate racemase, EC 5.1.1.3
   L-Glutamate ⇌ D-Glutamate  (cytosol)
   Genes: LV28_RS43935

Genes: LV28_RS27065, LV28_RS27050, LV28_RS43935